Triacylglycerol Degradation TG(18:2(9Z,12Z)/22:0/22:0) (SMP0013174, PW014038)

Organism: Arabidopsis thaliana
Category: Metabolite Pathway / Metabolic

Description:
In higher plants, the primary seed storage reserve is triacylglycerol rather than carbohydrates. Thus, triacylglycerol degradation is an important pathway from which plants obtain energy for growth. First, triacylglycerol lipase, an enzyme localized to the oil body (storage vacuole) membrane, catalyzes the conversion of a triglyceride into a 1,2-diglyceride. Second, the predicted enzyme diglyceride lipase (coloured orange in the image) is theorized to catalyze the conversion of a 1,2-diglyceride iinto a 2-acylglycerol. Third, a 2-acylglycerol is spontaneously converted into a 1-monoglyceride. Fourth, acylhydrolase catalyzes the conversion of a 1-monoglyceride into glycerol. Fifth, glycerol kinase catalyzes the conversion of glycerol into glycerol 3-phosphate. Sixth, glycerol-3-phosphate dehydrogenase (coloured dark green in the image), localized to the mitochondrial inner membrane, catalyzes the conversion of glycerol 3-phosphate into glycerone phosphate.

Reactions:
1. Water + TG(18:2(9Z,12Z)/22:0/22:0) => DG(18:2(9Z,12Z)/22:0/0:0) + Hydrogen Ion + Behenic acid; enzyme: triacylglycerol lipase (SDP1); EC 3.1.1.3
2. DG(18:2(9Z,12Z)/22:0/0:0) + Water => MG(0:0/22:0/0:0) + Linoleic acid + Hydrogen Ion; enzyme: diglyceride lipase (?); EC 3.1.1.34/3.1.1.79
3. MG(0:0/22:0/0:0) => MG(22:0/0:0/0:0); spontaneous
4. Water + MG(22:0/0:0/0:0) => Glycerol + Hydrogen Ion + Behenic acid; enzyme: acylhydrolase (DSEL); EC 3.1.1.23
5. Glycerol + Adenosine triphosphate <=> Adenosine diphosphate + Hydrogen Ion + Glycerol 3-phosphate; enzyme: glycerol kinase (NHO1); EC 2.7.1.30
6. Transport: Glycerol 3-phosphate [Cytosol] => Glycerol 3-phosphate [Mitochondrial Inner Membrane]; transporter: glycerol 3-phosphate transporter (?)
7. Glycerol 3-phosphate + an electron-transfer quinone => Glycerone phosphate + electron-transfer quinol; enzyme: glycerol-3-phosphate dehydrogenase (SDP6); EC 1.1.5.3

Linked pathways:
diacylglycerol and triacylglycerol biosynthesis via TG(18:2(9Z,12Z)/22:0/22:0)

Proteins:
glycerol kinase (NHO1, Q9M8L4); acylhydrolase (DSEL, O49523); glycerol 3-phosphate transporter (?, Z0Z000); glycerol-3-phosphate dehydrogenase (SDP6, Q9SS48); diglyceride lipase (?, Z0Z000); triacylglycerol lipase (SDP1, Q9LZA6)

Metabolites:
Adenosine diphosphate; Adenosine triphosphate; Behenic acid; DG(18:2(9Z,12Z)/22:0/0:0); Glycerol; Glycerol 3-phosphate; Glycerone phosphate; Hydrogen Ion; Linoleic acid; MG(0:0/22:0/0:0); MG(22:0/0:0/0:0); TG(18:2(9Z,12Z)/22:0/22:0); Water; an electron-transfer quinone; electron-transfer quinol

References:
PMID 22303259, PMID 21477884, PMID 14756771, PMID 12586344, PMID 11130712, PMID 27862469, PMID 11130713